Pathway: Ascorbate and aldarate metabolism - Synechococcus sp. KORDI-49
KEGG pathway synr00053
Organism: Synechococcus sp. KORDI-49 (Prokaryotes > Bacteria > Cyanobacteriota > Synechococcus)
Projected from a reference pathway through KEGG orthologs, so not all of it need apply to this organism.
Class: Metabolism > Carbohydrate metabolism

UDP-GlcA/GalA biosynthesis, UDP-Glc => UDP-GlcA => UDP-GalA (module M00999, complete in this genome)
1) UDP-glucose => UDP-glucuronate. UDP-glucose + H2O + 2 NAD+ <=> UDP-glucuronate + 2 NADH + 2 H+ (R00286, EC 1.1.1.22). Catalysed by UDPglucose 6-dehydrogenase: KR49_09945.
2) UDP-glucuronate <=> UDP-D-galacturonate (R01385, EC 5.1.3.6). Catalysed by UDP-glucuronate 4-epimerase: KR49_06465, KR49_09950.

Further reactions
- D-Glucuronolactone <=> D-Glucarate. D-Glucuronolactone + NAD+ + 2 H2O <=> D-Glucarate + NADH + H+ (R02957, EC 1.2.1.3). Catalysed by aldehyde dehydrogenase (NAD+): KR49_11540.
- 2,5-Dioxopentanoate <=> 2-Oxoglutarate. 2,5-Dioxopentanoate + NADP+ + H2O <=> 2-Oxoglutarate + NADPH + H+ (R00264, EC 1.2.1.3). Catalysed by aldehyde dehydrogenase (NAD+): KR49_11540.

Modules complete in this genome
- UDP-GlcA/GalA biosynthesis, UDP-Glc => UDP-GlcA => UDP-GalA (M00999)
